Cardiolipin Biosynthesis CL(22:6(4Z,7Z,10Z,13Z,16Z,19Z)/18:0/22:6(4Z,7Z,10Z,13Z,16Z,19Z)/22:5(4Z,7Z,10Z,13Z,16Z)) (SMP0095650, PW096671)

Organism: Rattus norvegicus
Category: Metabolic

Description:
Cardiolipin (CL) is an important component of the inner mitochondrial membrane where it constitutes about 20% of the total lipid composition. It is essential for the optimal function of numerous enzymes that are involved in mitochondrial energy metabolism (Wikipedia). Cardiolipin biosynthesis occurs mainly in the mitochondria, but there also exists an alternative synthesis route for CDP-diacylglycerol that takes place in the endoplasmic reticulum. This second route may supplement this pathway. All membrane-localized enzymes are coloured dark green in the image. First, dihydroxyacetone phosphate (or glycerone phosphate) from glycolysis is used by the cytosolic enzyme glycerol-3-phosphate dehydrogenase [NAD(+)] to synthesize sn-glycerol 3-phosphate. Second, the mitochondrial outer membrane enzyme glycerol-3-phosphate acyltransferase esterifies an acyl-group to the sn-1 position of sn-glycerol 3-phosphate to form 1-acyl-sn-glycerol 3-phosphate (lysophosphatidic acid or LPA). Third, the enzyme 1-acyl-sn-glycerol-3-phosphate acyltransferase converts LPA into phosphatidic acid (PA or 1,2-diacyl-sn-glycerol 3-phosphate) by esterifying an acyl-group to the sn-2 position of the glycerol backbone. PA is then transferred to the inner mitochondrial membrane to continue cardiolipin synthesis. Fourth, magnesium-dependent phosphatidate cytidylyltransferase catalyzes the conversion of PA into CDP-diacylglycerol. Fifth, CDP-diacylglycerol--glycerol-3-phosphate 3-phosphatidyltransferase synthesizes phosphatidylglycerophosphate (PGP). Sixth, phosphatidylglycerophosphatase and protein-tyrosine phosphatase dephosphorylates PGP to form phosphatidylglycerol (PG). Last, cardiolipin synthase catalyzes the synthesis of cardiolipin by transferring a phosphatidyl group from a second CDP-diacylglycerol to PG. It requires a divalent metal cation cofactor.

Steps:
1. NADH + Dihydroxyacetone phosphate + Hydrogen Ion => NAD + Glycerol 3-phosphate; enzyme: Glycerol-3-phosphate dehydrogenase [NAD(+)], cytoplasmic (Gpd1l)
2. Docosahexaenoyl-CoA + Glycerol 3-phosphate => Coenzyme A + LPA(22:6(4Z,7Z,10Z,13Z,16Z,19Z)/0:0); enzyme: Glycerol-3-phosphate acyltransferase 2, mitochondrial (Gpat2)
3. Stearoyl-CoA + LPA(22:6(4Z,7Z,10Z,13Z,16Z,19Z)/0:0) => Coenzyme A + PA(22:6(4Z,7Z,10Z,13Z,16Z,19Z)/18:0); enzyme: 1-acylglycerol-3-phosphate O-acyltransferase 1
4. Transport: PA(22:6(4Z,7Z,10Z,13Z,16Z,19Z)/18:0) [Mitochondrial Outer Membrane] => PA(22:6(4Z,7Z,10Z,13Z,16Z,19Z)/18:0) [Mitochondrial Inner Membrane]
5. Cytidine triphosphate + PA(22:6(4Z,7Z,10Z,13Z,16Z,19Z)/18:0) => Pyrophosphate + CDP-DG(22:6(4Z,7Z,10Z,13Z,16Z,19Z)/18:0); enzyme: Phosphatidate cytidylyltransferase (Cds2); EC 2.7.7.41
6. Glycerol 3-phosphate + CDP-DG(22:6(4Z,7Z,10Z,13Z,16Z,19Z)/18:0) => Cytidine monophosphate + PGP(22:6(4Z,7Z,10Z,13Z,16Z,19Z)/18:0); enzyme: CDP-diacylglycerol--glycerol-3-phosphate 3-phosphatidyltransferase (Pgs1); EC 2.7.8.5
7. Water + PGP(22:6(4Z,7Z,10Z,13Z,16Z,19Z)/18:0) => PG(22:6(4Z,7Z,10Z,13Z,16Z,19Z)/18:0) + Phosphate; enzyme: Phosphatidylglycerophosphatase and protein-tyrosine phosphatase 1 (Ptpmt1)
8. PG(22:6(4Z,7Z,10Z,13Z,16Z,19Z)/18:0) + CDP-DG(22:6(4Z,7Z,10Z,13Z,16Z,19Z)/22:5(4Z,7Z,10Z,13Z,16Z)) => Cytidine monophosphate + CL(22:6(4Z,7Z,10Z,13Z,16Z,19Z)/18:0/22:6(4Z,7Z,10Z,13Z,16Z,19Z)/22:5(4Z,7Z,10Z,13Z,16Z)); enzyme: Cardiolipin synthase (CMP-forming) (Crls1)

Linked pathways:
Glycolysis via Dihydroxyacetone phosphate

Proteins:
Phosphatidate cytidylyltransferase (Cds2, G3V8W2); Phosphatidylglycerophosphatase and protein-tyrosine phosphatase 1 (Ptpmt1, G3V7B6); CDP-diacylglycerol--glycerol-3-phosphate 3-phosphatidyltransferase (Pgs1, D4A5W8); Cardiolipin synthase (CMP-forming) (Crls1, Q5U2V5); Glycerol-3-phosphate dehydrogenase [NAD(+)] (Gpd1l, D3ZAP9); Glycerol-3-phosphate acyltransferase 2, mitochondrial (Gpat2, D3ZI76); 1-acylglycerol-3-phosphate O-acyltransferase 1

Metabolites:
CDP-DG(22:6(4Z,7Z,10Z,13Z,16Z,19Z)/18:0); CDP-DG(22:6(4Z,7Z,10Z,13Z,16Z,19Z)/22:5(4Z,7Z,10Z,13Z,16Z)); CL(22:6(4Z,7Z,10Z,13Z,16Z,19Z)/18:0/22:6(4Z,7Z,10Z,13Z,16Z,19Z)/22:5(4Z,7Z,10Z,13Z,16Z)); Coenzyme A; Cytidine monophosphate; Cytidine triphosphate; Dihydroxyacetone phosphate; Docosahexaenoyl-CoA; Glycerol 3-phosphate; Hydrogen Ion; LPA(22:6(4Z,7Z,10Z,13Z,16Z,19Z)/0:0); NAD; NADH; PA(22:6(4Z,7Z,10Z,13Z,16Z,19Z)/18:0); PG(22:6(4Z,7Z,10Z,13Z,16Z,19Z)/18:0); PGP(22:6(4Z,7Z,10Z,13Z,16Z,19Z)/18:0); Phosphate; Pyrophosphate; Stearoyl-CoA; Water